Terpenoid backbone biosynthesis in [Ruminococcus] torques ATCC 27756
Subsystem of . (ModelSEED/MicrobiomeNotebooks), a genome-scale metabolic model of [Ruminococcus] torques ATCC 27756. It holds 13 reactions and 8 genes.
The model file names no subsystems; reactions are grouped by the subsystem or pathway that their identifiers have in BiGG, VMH, KEGG or MetaCyc, so a group may be only a fragment of its pathway.

reaction | equation | compartment | EC | gene rule | PMID
dimethyallyl diphosphate:NADP+ oxidoreductase | NADPH + H+ + 1-Hydroxy-2-methyl-2-butenyl 4-diphosphate → H2O + NADP + DMAPP | cytosol | 1.17.1.2 | JBCLGH_06335 | -
Isopentenyl-diphosphate delta3-delta2-isomerase | Isopentenyldiphosphate ⇌ DMAPP | cytosol | 5.3.3.2 | JBCLGH_10710 | -
Dimethylallyl-diphosphate:isopentenyl-diphosphate | Isopentenyldiphosphate + DMAPP → PPi + H+ + Geranyldiphosphate | cytosol | 2.5.1.1 | - | -
Geranyl-diphosphate:isopentenyl-diphosphate geranyltrans-transferase | Isopentenyldiphosphate + Geranyldiphosphate → PPi + H+ + Farnesyldiphosphate | cytosol | 2.5.1.10 | JBCLGH_06810 | -
(2E,6E)-farnesyl-diphosphate:isopentenyl-diphosphate farnesyltranstransferase (adding 4 isopentenyl units) | 4 Isopentenyldiphosphate + Farnesyldiphosphate → 4 PPi + 4 H+ + all-trans-Heptaprenyl diphosphate | cytosol | 2.5.1.30 | JBCLGH_06290 | -
trans,trans-Farnesyl-diphosphate:isopentenyl-diphosphate farnesyltranstransferase | Isopentenyldiphosphate + Farnesyldiphosphate → PPi + H+ + Geranylgeranyl diphosphate | cytosol | 2.5.1.29 | - | -
1-Deoxy-D-xylulose-5-phosphate isomeroreductase | NADP + 2-C-methyl-D-erythritol4-phosphate ⇌ NADPH + H+ + 1-deoxy-D-xylulose5-phosphate | cytosol | 1.1.1.267 | JBCLGH_03695 | -
1-hydroxy-2-methyl-2-(E)-butenyl 4-diphosphate reductase (dmpp) | NADH + H+ + 1-Hydroxy-2-methyl-2-butenyl 4-diphosphate → H2O + NAD + DMAPP | cytosol | 1.17.1.2 | JBCLGH_06335 or JBCLGH_06335 | -
isopentenyl-diphosphate:NAD+ oxidoreductase | NADH + H+ + 1-Hydroxy-2-methyl-2-butenyl 4-diphosphate → H2O + NAD + Isopentenyldiphosphate | cytosol | 1.17.1.2 | JBCLGH_06335 | -
CTP: 2-C-Methyl-D-erythritol 4-phosphate cytidylyltransferase | CTP + 2-C-methyl-D-erythritol4-phosphate → PPi + 4--cytidine5-diphospho-2-C-methyl-D-erythritol | cytosol | 2.7.7.60 | JBCLGH_10570 | -
ATP:4-(Cytidine 5'-diphospho)-2-C-methyl-D-erythritol 2-phosphotransferase | ATP + 4--cytidine5-diphospho-2-C-methyl-D-erythritol → ADP + H+ + 2-phospho-4--cytidine5-diphospho-2-C-methyl-D-erythritol | cytosol | 2.7.1.148 | JBCLGH_10900 | -
2-Phospho-4-(cytidine 5'-diphospho)-2-C-methyl-D-erythritol CMP-lyase (cyclizing) | 2-phospho-4--cytidine5-diphospho-2-C-methyl-D-erythritol ⇌ CMP + 2-C-methyl-D-erythritol2-4-cyclodiphosphate | cytosol | 4.6.1.12 | JBCLGH_07200 | -
isopentenyl-diphosphate:NAD(P)+ oxidoreductase | NADPH + H+ + 1-Hydroxy-2-methyl-2-butenyl 4-diphosphate → H2O + NADP + Isopentenyldiphosphate | cytosol | 1.17.1.2 | JBCLGH_06335 or JBCLGH_06335 | -